A KEGG organism pathway
Organism: Salmonella enterica subsp. enterica serovar Choleraesuis (Prokaryotes > Bacteria > Enterobacteria > Salmonella)
Derived from the reference map by orthology, which does not show that the pathway is active here.

Reaction sequence 1 (genes listed for only part of it)
1. Tetrahydrofolate <=> 5,10-Methylenetetrahydrofolate. 5,10-Methylenetetrahydrofolate + Glycine + H2O <=> Tetrahydrofolate + L-Serine (R00945, EC 2.1.2.1). Catalysed by glycine hydroxymethyltransferase: glyA (SCH_2549).
2. 5,10-Methylenetetrahydrofolate <=> 5,10-Methenyltetrahydrofolate. 5,10-Methylenetetrahydrofolate + NADP+ <=> 5,10-Methenyltetrahydrofolate + NADPH (R01220, EC 1.5.1.5). Catalysed by methylenetetrahydrofolate dehydrogenase (NADP+) / methenyltetrahydrofolate cyclohydrolase: folD (SCH_0581).
3. 5,10-Methenyltetrahydrofolate <=> 10-Formyltetrahydrofolate. 5,10-Methenyltetrahydrofolate + H2O <=> 10-Formyltetrahydrofolate + H+ (R01655, EC 3.5.4.9). Catalysed by methylenetetrahydrofolate dehydrogenase (NADP+) / methenyltetrahydrofolate cyclohydrolase: folD.
4. 10-Formyltetrahydrofolate <=> Tetrahydrofolate. Reaction R00943. No gene is listed for this step.

Further reactions
L-Methionine => S-Adenosyl-L-methionine. Orthophosphate + Diphosphate + S-Adenosyl-L-methionine <=> ATP + L-Methionine + H2O (R00177, EC 2.5.1.6). Catalysed by S-adenosylmethionine synthetase: metK (SCH_3030).
5-Methyltetrahydrofolate <=> Tetrahydrofolate. 5-Methyltetrahydrofolate + L-Homocysteine <=> Tetrahydrofolate + L-Methionine (R00946, EC 2.1.1.13). Catalysed by 5-methyltetrahydrofolate--homocysteine methyltransferase: metH (SCH_4067).
Tetrahydrofolate <=> 5,10-Methylenetetrahydrofolate. [Protein]-S8-aminomethyldihydrolipoyllysine + Tetrahydrofolate <=> Dihydrolipoylprotein + 5,10-Methylenetetrahydrofolate + Ammonia (R04125, EC 2.1.2.10). Catalysed by glycine cleavage system T protein (aminomethyltransferase): gcvT (SCH_2996).
5,10-Methylenetetrahydrofolate <=> Dihydrofolate. dUMP + 5,10-Methylenetetrahydrofolate <=> Dihydrofolate + dTMP (R02101, EC 2.1.1.45). Catalysed by thymidylate synthase: thyA (SCH_2940).
Dihydrofolate <=> Tetrahydrofolate. Tetrahydrofolate + NAD+ <=> Dihydrofolate + NADH + H+ (R00936, EC 1.5.1.3). Catalysed by dihydrofolate reductase: folA (SCH_0082); dihydrofolate reductase (trimethoprim resistance protein): tri (SCH_030).
Dihydrofolate <=> Tetrahydrofolate. Tetrahydrofolate + NADP+ <=> Dihydrofolate + NADPH + H+ (R00939, EC 1.5.1.3). Catalysed by dihydrofolate reductase: folA; dihydrofolate reductase (trimethoprim resistance protein): tri.
5,10-Methylenetetrahydrofolate => 5-Methyltetrahydrofolate. 5-Methyltetrahydrofolate + NAD+ <=> 5,10-Methylenetetrahydrofolate + NADH + H+ (R07168, EC 1.5.1.54). Catalysed by methylenetetrahydrofolate reductase (NADH): metF (SCH_3997).
5,10-Methenyltetrahydrofolate => Folinic acid. Folinic acid <=> 5,10-Methenyltetrahydrofolate + H2O (R02300, EC 2.1.2.10). Catalysed by glycine cleavage system T protein (aminomethyltransferase): gcvT.
Folinic acid => 5,10-Methenyltetrahydrofolate. ATP + Folinic acid + H+ <=> ADP + Orthophosphate + 5,10-Methenyltetrahydrofolate (R02301, EC 6.3.3.2). Catalysed by 5-formyltetrahydrofolate cyclo-ligase: ygfA (SCH_3002).
5,10-Methenyltetrahydrofolate => Tetrahydrofolate. 5'-Phosphoribosylglycinamide + 5,10-Methenyltetrahydrofolate + H2O <=> 5'-Phosphoribosyl-N-formylglycinamide + Tetrahydrofolate (R04326, EC 2.1.2.2). Catalysed by phosphoribosylglycinamide formyltransferase 1: purN (SCH_2497).
10-Formyltetrahydrofolate => Tetrahydrofolate. 10-Formyltetrahydrofolate + H2O <=> Formate + Tetrahydrofolate (R00944, EC 3.5.1.10). Catalysed by formyltetrahydrofolate deformylase: purU (SCH_1751).
10-Formyltetrahydrofolate <=> Tetrahydrofolate. 10-Formyltetrahydrofolate + 5'-Phosphoribosylglycinamide <=> Tetrahydrofolate + 5'-Phosphoribosyl-N-formylglycinamide (R04325, EC 2.1.2.2). Catalysed by phosphoribosylglycinamide formyltransferase 1: purN.
Folate => Tetrahydrofolate. Tetrahydrofolate + 2 NAD+ <=> Folate + 2 NADH + 2 H+ (R00937, EC 1.5.1.3). Catalysed by dihydrofolate reductase: folA; dihydrofolate reductase (trimethoprim resistance protein): tri.
Folate => Tetrahydrofolate. Tetrahydrofolate + 2 NADP+ <=> Folate + 2 NADPH + 2 H+ (R00940, EC 1.5.1.3). Catalysed by dihydrofolate reductase: folA; dihydrofolate reductase (trimethoprim resistance protein): tri.
Folate <=> Dihydrofolate. Dihydrofolate + NAD+ <=> Folate + NADH + H+ (R02235, EC 1.5.1.3). Catalysed by dihydrofolate reductase: folA; dihydrofolate reductase (trimethoprim resistance protein): tri.
Folate <=> Dihydrofolate. Dihydrofolate + NADP+ <=> Folate + NADPH + H+ (R02236, EC 1.5.1.3). Catalysed by dihydrofolate reductase: folA; dihydrofolate reductase (trimethoprim resistance protein): tri.

Other genes on the map
gcvP (SCH_2994): glycine cleavage complex protein P, glycine decarboxylase [K00281; EC 1.4.4.2]
lpdA (SCH_0153): lipoamide dehydrogenase (NADH); component of 2-oxodehydrogenase and pyruvate complexes; L protein of glycine cleavage complex second part [K00382; EC 1.8.1.4]
gcvH (SCH_2995): glycine cleavage system H protein [K02437]

The pathway described above: One carbon pool by folate - Salmonella enterica subsp. enterica serovar Choleraesuis
KEGG pathway sec00670
Class: Metabolism > Metabolism of cofactors and vitamins

Modules complete in this genome
Glycine cleavage system (M00621)
